One subsystem of L_lactis_3A (DriesClose/Validation-PaRMMoSaHN), a genome-scale metabolic model of an organism or community that the file does not name: 9 reactions and 10 genes.

reaction | equation | compartment | EC | gene rule | PMID
(S)-Lactate:NAD+ oxidoreductase | NAD + L-Lactate ⇌ H+ + Pyruvate + NADH | cytosol | 1.1.1.27 | EABAIN_02085 or EABAIN_02425 or EABAIN_06020 or EABAIN_07165 | -
Pyruvate:carbon-dioxide ligase (ADP-forming) | Pyruvate + ATP + H2CO3 → Phosphate + H+ + ADP + Oxaloacetate | cytosol | 6.4.1.1 | EABAIN_03340 | -
(S)-malate hydro-lyase (fumarate-forming) | L-Malate ⇌ H2O + Fumarate | cytosol | 4.2.1.2 | - | -
fumarate reductase | Fumarate + Menaquinol 8 → Succinate + Menaquinone 8 | cytosol | 1.3.5.1 | (EABAIN_02060 or EABAIN_06650 or EABAIN_06655) and EABAIN_06000 | -
succinate dehydrogenase (menaquinol 7:0 proton) | Fumarate [cytosol] + mql7 [extracellular space] ⇌ Succinate [cytosol] + Menaquinone 7 [extracellular space] | several | 1.3.5.1 | (EABAIN_02060 or EABAIN_06650 or EABAIN_06655) and EABAIN_06000 | -
fumarate reductase | Fumarate + 2-Demethylmenaquinol 8 → Succinate + 2-Demethylmenaquinone 8 | cytosol | 1.3.5.1 | (EABAIN_02060 or EABAIN_06650 or EABAIN_06655) and EABAIN_06000 | -
succinate dehydrogenase (methylmenaquinol 7: 0proton) | Fumarate [cytosol] + methymenaquinol 7 [extracellular space] → Succinate [cytosol] + methylmenaquinone 7 [extracellular space] | several | 1.3.5.1 | (EABAIN_02060 or EABAIN_06650 or EABAIN_06655) and EABAIN_06000 | -
3-Mercaptolactate:NAD+ oxidoreductase | NAD + 3-Mercaptolactate ⇌ H+ + NADH + Mercaptopyruvate | cytosol | 1.1.1.27 | EABAIN_02085 or EABAIN_02425 or EABAIN_06020 or EABAIN_07165 | -
methylmalonyl-CoA carboxy-lyase | H+ + L-methylmalonyl-CoA → CO2 + Propionyl-CoA | cytosol | 4.1.1.9 | EABAIN_04200 | -

Subsystem: PWY-8086-GS